# Pyruvate metabolism - Escherichia coli O127:H6 E2348/69 (EPEC)
KEGG pathway ecg00620
Organism: Escherichia coli O127:H6 E2348/69 (EPEC) (Prokaryotes > Bacteria > Enterobacteria > Escherichia)
The steps and any description are KEGG's general ones. This genome's genes are matched to them by orthology.
Class: Metabolism > Carbohydrate metabolism

Pyruvate oxidation, pyruvate => acetyl-CoA (module M00307, complete in this genome):
Step 1: Pyruvate + Thiamin diphosphate => 2-(alpha-Hydroxyethyl)thiamine diphosphate. Pyruvate + Thiamin diphosphate <=> 2-(alpha-Hydroxyethyl)thiamine diphosphate + CO2 (R00014, EC 1.2.4.1). Catalysed by pyruvate dehydrogenase E1 component: aceE (E2348C_0117).
Step 2: 2-(alpha-Hydroxyethyl)thiamine diphosphate + Enzyme N6-(lipoyl)lysine <=> [Dihydrolipoyllysine-residue acetyltransferase] S-acetyldihydrolipoyllysine + Thiamin diphosphate (R03270, EC 1.2.4.1). Catalysed by pyruvate dehydrogenase E1 component: aceE.
Step 3: [Dihydrolipoyllysine-residue acetyltransferase] S-acetyldihydrolipoyllysine <=> Acetyl-CoA + Enzyme N6-(dihydrolipoyl)lysine. Acetyl-CoA + Enzyme N6-(dihydrolipoyl)lysine <=> CoA + [Dihydrolipoyllysine-residue acetyltransferase] S-acetyldihydrolipoyllysine (R02569, EC 2.3.1.12). Catalysed by pyruvate dehydrogenase E2 component (dihydrolipoyllysine-residue acetyltransferase): aceF (E2348C_0118).
Alternative to steps 1-3: Pyruvate => Acetyl-CoA. Pyruvate + CoA + NAD+ <=> Acetyl-CoA + CO2 + NADH + H+ (R00209, EC 1.2.1.104). Catalysed by pyruvate dehydrogenase E1 component: aceE; dihydrolipoyl dehydrogenase: E2348C_4372, lpd (E2348C_0119); pyruvate dehydrogenase E2 component (dihydrolipoyllysine-residue acetyltransferase): aceF. Alternatively: 2 Reduced ferredoxin + Acetyl-CoA + CO2 + 2 H+ <=> 2 Oxidized ferredoxin + Pyruvate + CoA (R01196, EC 1.2.7.1). Catalysed by pyruvate-ferredoxin/flavodoxin oxidoreductase: ydbK (E2348C_1539). Alternatively: Pyruvate + CoA + Oxidized flavodoxin <=> Acetyl-CoA + CO2 + Reduced flavodoxin (R10866, EC 1.2.8.1). Catalysed by pyruvate-ferredoxin/flavodoxin oxidoreductase: ydbK.
Step 4: Enzyme N6-(dihydrolipoyl)lysine <=> Enzyme N6-(lipoyl)lysine. Enzyme N6-(dihydrolipoyl)lysine + NAD+ <=> Enzyme N6-(lipoyl)lysine + NADH + H+ (R07618, EC 1.8.1.4). Catalysed by dihydrolipoyl dehydrogenase: E2348C_4372, lpd.

Phosphate acetyltransferase-acetate kinase pathway, acetyl-CoA => acetate (module M00579, complete in this genome):
Step 1: Acetyl-CoA <=> Acetyl phosphate. Acetyl-CoA + Orthophosphate <=> CoA + Acetyl phosphate (R00230, EC 2.3.1.8). Catalysed by phosphotransacetylase: eutD (E2348C_2692); phosphate acetyltransferase: pta (E2348C_2437).
Step 2: Acetyl phosphate <=> Acetate. ATP + Acetate <=> ADP + Acetyl phosphate (R00315, EC 2.7.2.1). Catalysed by acetate kinase: ackA (E2348C_2436).

CAM (Crassulacean acid metabolism), dark (module M00168, complete in this genome):
Step 1: Phosphoenolpyruvate + CO2 => Oxaloacetate. Orthophosphate + Oxaloacetate <=> H2O + Phosphoenolpyruvate + CO2 (R00345, EC 4.1.1.31). Catalysed by phosphoenolpyruvate carboxylase: ppc (E2348C_4268).
Step 2: Oxaloacetate <=> (S)-Malate. (S)-Malate + NAD+ <=> Oxaloacetate + NADH + H+ (R00342, EC 1.1.1.37). Catalysed by malate dehydrogenase: mdh (E2348C_3507).

Further reactions:
(S)-Malate <=> Pyruvate + CO2. (S)-Malate + NADP+ <=> Pyruvate + CO2 + NADPH + H+ (R00216, EC 1.1.1.40). Catalysed by malate dehydrogenase (oxaloacetate-decarboxylating)(NADP+): maeB (E2348C_2697).
Pyruvate <=> Phosphoenolpyruvate. ATP + Pyruvate + H2O <=> AMP + Phosphoenolpyruvate + Orthophosphate (R00199, EC 2.7.9.2). Catalysed by pyruvate, water dikinase: pps (E2348C_1787).
Phosphoenolpyruvate => Pyruvate. ATP + Pyruvate <=> ADP + Phosphoenolpyruvate (R00200, EC 2.7.1.40). Catalysed by pyruvate kinase: pykA (E2348C_1979), pykF (E2348C_1761).
Acetyl phosphate => Acetate. Acetyl phosphate + H2O <=> Acetate + Orthophosphate (R00317, EC 3.6.1.7). Catalysed by acylphosphatase: yccX (E2348C_0954).
Acetyl-CoA + Formate <=> Pyruvate. Acetyl-CoA + Formate <=> CoA + Pyruvate (R00212, EC 2.3.1.54). Catalysed by formate C-acetyltransferase: tdcE (E2348C_3404), pflB (E2348C_0896).
Acetate <=> Acetyl adenylate. ATP + Acetate <=> Diphosphate + Acetyl adenylate (R00316, EC 6.2.1.1). Catalysed by acetyl-CoA synthetase: acs (E2348C_4392).
Acetyl adenylate <=> Acetyl-CoA. Acetyl adenylate + CoA <=> AMP + Acetyl-CoA (R00236, EC 6.2.1.1). Catalysed by acetyl-CoA synthetase: acs.
Acetyl-CoA => Acetoacetyl-CoA. 2 Acetyl-CoA <=> CoA + Acetoacetyl-CoA (R00238, EC 2.3.1.9). Catalysed by acetyl-CoA C-acetyltransferase: yqeF (E2348C_3115), atoB (E2348C_2369).
Acetyl-CoA => (S)-Malate. (S)-Malate + CoA <=> Acetyl-CoA + H2O + Glyoxylate (R00472, EC 2.3.3.9). Catalysed by malate synthase: aceB (E2348C_4317), glcB (E2348C_3255).
(S)-Malate <=> Pyruvate. (S)-Malate + NAD+ <=> Pyruvate + CO2 + NADH + H+ (R00214, EC 1.1.1.38). Catalysed by malate dehydrogenase (oxaloacetate-decarboxylating): maeA (E2348C_1613).
Pyruvate => Acetate. Pyruvate + Ubiquinone + H2O <=> Acetate + Ubiquinol + CO2 (R03145, EC 1.2.5.1). Catalysed by pyruvate dehydrogenase (quinone): poxB (E2348C_0868).
Acetyl-CoA => Malonyl-CoA. ATP + Acetyl-CoA + HCO3- <=> ADP + Orthophosphate + Malonyl-CoA (R00742, EC 6.4.1.2). Catalysed by acetyl-CoA carboxylase, biotin carboxylase subunit: accC (E2348C_3526); acetyl-CoA carboxylase carboxyl transferase subunit alpha: accA (E2348C_0190); acetyl-CoA carboxylase carboxyl transferase subunit beta: accD (E2348C_2456); acetyl-CoA carboxylase biotin carboxyl carrier protein: accB (E2348C_3525).
Acetyl-CoA <=> Acetate. Acetyl-CoA + Propanoate <=> Acetate + Propanoyl-CoA (R00928, EC 2.8.3.1). Catalysed by propionate CoA-transferase: E2348C_4531.
Acetyl-CoA => alpha-Isopropylmalate. alpha-Isopropylmalate + CoA <=> Acetyl-CoA + 3-Methyl-2-oxobutanoic acid + H2O (R01213, EC 2.3.3.13). Catalysed by 2-isopropylmalate synthase: leuA (E2348C_0079).
Pyruvate <=> (R)-Lactate. (R)-Lactate + Quinone <=> Pyruvate + Hydroquinone (R11591, EC 1.1.5.12). Catalysed by D-lactate dehydrogenase (quinone): dld (E2348C_2280).
(R)-Lactate <=> Pyruvate. (R)-Lactate + NAD+ <=> Pyruvate + NADH + H+ (R00704, EC 1.1.1.28). Catalysed by D-lactate dehydrogenase (quinone): dld; D-lactate dehydrogenase: ldhA (E2348C_1542).
Oxaloacetate <=> Phosphoenolpyruvate. ATP + Oxaloacetate <=> ADP + Phosphoenolpyruvate + CO2 (R00341, EC 4.1.1.49). Catalysed by phosphoenolpyruvate carboxykinase (ATP): pck (E2348C_3647).
Phosphoenolpyruvate => Pyruvate. Nucleoside triphosphate + Pyruvate <=> NDP + Phosphoenolpyruvate (R02320, EC 2.7.1.40). Catalysed by pyruvate kinase: pykA, pykF.
(S)-Malate <=> Fumarate. (S)-Malate <=> Fumarate + H2O (R01082, EC 4.2.1.2). Catalysed by fumarate hydratase D: ydhZ (E2348C_1760); fumarate hydratase, class I: fumB (E2348C_4449), fumA (E2348C_1697); fumarate hydratase, class II: fumC (E2348C_1696); fumarate hydratase E: yggD (E2348C_3181).
Fumarate => Succinate. Quinone + Succinate <=> Hydroquinone + Fumarate (R02164, EC 1.3.5.1). Catalysed by succinate dehydrogenase flavoprotein subunit: frdA (E2348C_4482); succinate dehydrogenase iron-sulfur subunit: frdB (E2348C_4481); succinate dehydrogenase subunit C: frdC (E2348C_4480); succinate dehydrogenase subunit D: frdD (E2348C_4479).
(S)-Malate <=> Oxaloacetate. (S)-Malate + FAD <=> Oxaloacetate + FADH2 (R01257, EC 1.1.5.4). Catalysed by malate dehydrogenase (quinone): mqo (E2348C_2355).
(S)-Lactate => Pyruvate. (S)-Lactate + 2 Ferricytochrome c <=> Pyruvate + 2 Ferrocytochrome c + 2 H+ (R00196, EC 1.1.2.3). Catalysed by L-lactate dehydrogenase (cytochrome): lldD (E2348C_3854).
(S)-Lactate <=> Pyruvate. (S)-Lactate + NAD+ <=> Pyruvate + NADH + H+ (R00703, EC 1.1.1.27). Catalysed by L-lactate dehydrogenase: E2348C_4376.
Ethanol <=> Acetaldehyde. Ethanol + NADP+ <=> Acetaldehyde + NADPH + H+ (R00746, EC 1.1.1.2). Catalysed by alcohol/geraniol dehydrogenase (NADP+): yjgB (E2348C_4588).
Acetaldehyde <=> Acetyl-CoA. Acetaldehyde + CoA + NAD+ <=> Acetyl-CoA + NADH + H+ (R00228, EC 1.2.1.10). Catalysed by aldehyde dehydrogenase: eutE (E2348C_2689); acetaldehyde dehydrogenase / alcohol dehydrogenase: adhE (E2348C_1367).
Acetaldehyde <=> Acetate. Acetaldehyde + NADP+ + H2O <=> Acetate + NADPH + H+ (R00711, EC 1.2.1.-). Catalysed by aldehyde dehydrogenase: aldB (E2348C_3837).
Ethanol <=> Acetaldehyde. Ethanol + NAD+ <=> Acetaldehyde + NADH + H+ (R00754, EC 1.1.1.1). Catalysed by S-(hydroxymethyl)glutathione dehydrogenase / alcohol dehydrogenase: frmA (E2348C_0303); alcohol dehydrogenase: eutG (E2348C_2687); acetaldehyde dehydrogenase / alcohol dehydrogenase: adhE; alcohol dehydrogenase, propanol-preferring: adhP (E2348C_1612); alcohol dehydrogenase: yiaY (E2348C_3839).
(R)-S-Lactoylglutathione => (R)-Lactate. (R)-S-Lactoylglutathione + H2O <=> Glutathione + (R)-Lactate (R01736, EC 3.1.2.6). Catalysed by hydroxyacylglutathione hydrolase: gloB (E2348C_0212), ycbL (E2348C_0920).
(R)-Lactaldehyde <=> Methylglyoxal. (R)-Lactaldehyde + NAD+ <=> Methylglyoxal + NADH + H+ (R02527, EC 1.1.1.79). Catalysed by glyoxylate/hydroxypyruvate reductase: ghrA (E2348C_1123).
Methylglyoxal => Pyruvate. Methylglyoxal + NAD+ + H2O <=> Pyruvate + NADH + H+ (R00203, EC 1.2.1.22). Catalysed by lactaldehyde dehydrogenase / glycolaldehyde dehydrogenase: aldA (E2348C_1553).
(S)-Lactaldehyde => (S)-Lactate. (S)-Lactaldehyde + NAD+ + H2O <=> (S)-Lactate + NADH + H+ (R01446, EC 1.2.1.22). Catalysed by lactaldehyde dehydrogenase / glycolaldehyde dehydrogenase: aldA.
Methylglyoxal => (R)-Lactate. (R)-Lactate <=> Methylglyoxal + H2O (R09796, EC 4.2.1.130). Catalysed by D-lactate dehydratase / protein deglycase: hchA (E2348C_2078).
(R)-S-Lactoylglutathione <=> Methylglyoxal. (R)-S-Lactoylglutathione <=> Glutathione + Methylglyoxal (R02530, EC 4.4.1.5). Catalysed by lactoylglutathione lyase: gloA (E2348C_1738).

Other genes on the map:
ghrB (E2348C_3805): 2-keto-D-gluconate reductase (glyoxalatereductase) (2-ketoaldonate reductase) [K00090; EC 1.1.1.79, 1.1.1.81, 1.1.1.215]

Compounds on the reference map, across all species:
Pyruvate; Acetyl-CoA; Acetate; Oxaloacetate; Succinate; Formate; Thiamin diphosphate; Phosphoenolpyruvate; Malonyl-CoA; Acetaldehyde; Fumarate; (S)-Malate; (S)-Lactate; Acetyl phosphate; (R)-Lactate; Acetoacetyl-CoA; (S)-Lactaldehyde; Ethanol; Methylglyoxal; (R)-Lactaldehyde; (R)-2-Hydroxybutane-1,2,4-tricarboxylate; (R)-2-Ethylmalate; alpha-Isopropylmalate; Acetylenedicarboxylate; (R)-S-Lactoylglutathione; 2-Hydroxyethylenedicarboxylate; 2-(alpha-Hydroxyethyl)thiamine diphosphate; Acetyl adenylate; 2-Propylmalate; Enzyme N6-(lipoyl)lysine; Enzyme N6-(dihydrolipoyl)lysine; [Dihydrolipoyllysine-residue acetyltransferase] S-acetyldihydrolipoyllysine

Modules complete in this genome:
Phosphate acetyltransferase-acetate kinase pathway, acetyl-CoA => acetate (M00579)
CAM (Crassulacean acid metabolism), dark (M00168)
Pyruvate oxidation, pyruvate => acetyl-CoA (M00307)

Related pathways:
Glycolysis / Gluconeogenesis; Citrate cycle (TCA cycle); Fatty acid biosynthesis; Alanine, aspartate and glutamate metabolism; Glycine, serine and threonine metabolism; Valine, leucine and isoleucine biosynthesis; Lysine biosynthesis; Glyoxylate and dicarboxylate metabolism; Propanoate metabolism; Butanoate metabolism; Nicotinate and nicotinamide metabolism
